bsubtilis (hollowjellyfish0405/GEM-Analysis-gapseq-AlphaGEM-Zebrafish): formaldehyde assimilation III (dihydroxyacetone cycle)
Organism: an organism or community that the file does not name
27 reactions and 10 genes.

reaction | equation | compartment | EC | gene rule | PMID
D-Fructose-1,6-bisphosphate 1-phosphohydrolase | H2O + D-fructose-1,6-bisphosphate → Phosphate + D-fructose-6-phosphate | cytosol | 3.1.3.11 | sp_Q03224_Q03224 | -
D-Fructose 6-phosphate:D-glyceraldehyde-3-phosphate glycolaldehyde transferase | D-fructose-6-phosphate + Glyceraldehyde3-phosphate ⇌ D-Xylulose5-phosphate + D-Erythrose4-phosphate | cytosol | 2.2.1.1 | sp_P45694_P45694 | -
D-Xylulose-5-phosphate:formaldehyde glycolaldehydetransferase | Formaldehyde + D-Xylulose5-phosphate → Glycerone + Glyceraldehyde3-phosphate | cytosol | 2.2.1.3 | sp_P45694_P45694 | -
D-glyceraldehyde-3-phosphate aldose-ketose-isomerase | Glyceraldehyde3-phosphate ⇌ Glycerone-phosphate | cytosol | 5.3.1.1 | sp_P27876_P27876 | -
D-fructose-1,6-bisphosphate D-glyceraldehyde-3-phosphate-lyase (glycerone-phosphate-forming) | D-fructose-1,6-bisphosphate ⇌ Glycerone-phosphate + Glyceraldehyde3-phosphate | cytosol | 4.1.2.13, 4.1.2.7 | sp_P13243_P13243 or sp_P42420_P42420 | -
Sedoheptulose 1,7-bisphosphate D-glyceraldehyde-3-phosphate-lyase | Sedoheptulose 1,7-bisphosphate ⇌ Glycerone-phosphate + D-Erythrose4-phosphate | cytosol | 4.1.2.13, 4.1.2.7 | sp_P13243_P13243 or sp_P42420_P42420 | -
D-Fructose 1-phosphate D-glyceraldehyde-3-phosphate-lyase | D-fructose-1-phosphate ⇌ Glycerone-phosphate + D-Glyceraldehyde | cytosol | 4.1.2.13, 4.1.2.7 | sp_P13243_P13243 or sp_P42420_P42420 | -
beta-D-fructose-1,6-bisphosphate D-glyceraldehyde-3-phosphate-lyase (glycerone-phosphate-forming) | 1,6-di-O-phosphonato-beta-D-fructofuranose ⇌ Glycerone-phosphate + Glyceraldehyde3-phosphate | cytosol | 4.1.2.13, 4.1.2.7 | sp_P13243_P13243 or sp_P42420_P42420 | -
D-Glyceraldehyde-3-phosphate:NAD+ oxidoreductase(phosphorylating) | Phosphate + NAD + Glyceraldehyde3-phosphate ⇌ H+ + NADH + 1,3-Bisphospho-D-glycerate | cytosol | 1.2.1.12 | sp_O34425_O34425 or sp_P09124_P09124 | -
ATP:3-phospho-D-glycerate 1-phosphotransferase | ATP + 3-Phosphoglycerate ⇌ ADP + 1,3-Bisphospho-D-glycerate | cytosol | 2.7.2.3 | sp_P40924_P40924 | -
Sedoheptulose-7-phosphate:D-glyceraldehyde-3-phosphate glycolaldehyde transferase | Glyceraldehyde3-phosphate + Sedoheptulose7-phosphate ⇌ ribose-5-phosphate + D-Xylulose5-phosphate | cytosol | 2.2.1.1 | sp_P45694_P45694 | -
D-ribose-5-phosphate aldose-ketose-isomerase | ribose-5-phosphate ⇌ D-Ribulose5-phosphate | cytosol | 5.3.1.6 | - | -
D-Ribulose-5-phosphate 3-epimerase | D-Ribulose5-phosphate ⇌ D-Xylulose5-phosphate | cytosol | 5.1.3.1 | sp_O34557_O34557 | -
D-xylulose-5-phosphate:thiamin diphosphate glycolaldehydetransferase | TPP + D-Xylulose5-phosphate ⇌ Glyceraldehyde3-phosphate + 2-(1,2-Dihydroxyethyl)-TPP | cytosol | 2.2.1.1 | sp_P45694_P45694 | -
sedoheptulose-7-phosphate:D-glyceraldehyde-3-phosphate glyceronetransferase | Glyceraldehyde3-phosphate + Sedoheptulose7-phosphate ⇌ D-fructose-6-phosphate + D-Erythrose4-phosphate | cytosol | 2.2.1.2 | sp_P19669_P19669 | -
beta-D-Fructose 6-phosphate:D-glyceraldehyde-3-phosphate glycolaldehyde transferase | Glyceraldehyde3-phosphate + 6-O-phosphonato-beta-D-fructofuranose ⇌ D-Xylulose5-phosphate + D-Erythrose4-phosphate | cytosol | 2.2.1.1 | sp_P45694_P45694 | -
Sedoheptulose-7-phosphate:D-glyceraldehyde-3-phosphate glycolaldehyde transferase | Glyceraldehyde3-phosphate + Sedoheptulose7-phosphate ⇌ D-Xylulose5-phosphate + alpha-D-Ribose 5-phosphate | cytosol | 2.2.1.1 | sp_P45694_P45694 | -
D-ribose-5-phosphate aldose-ketose-isomerase | alpha-D-Ribose 5-phosphate ⇌ D-Ribulose5-phosphate | cytosol | 5.3.1.6 | - | -
sedoheptulose-7-phosphate:D-glyceraldehyde-3-phosphate glycolaldehydetransferase | Aminofructose 6-phosphate + alpha-D-Ribose 5-phosphate ⇌ Sedoheptulose7-phosphate + Iminoerythrose 4-phosphate | cytosol | 2.2.1.1 | sp_P45694_P45694 | -
sedoheptulose-7-phosphate:D-glyceraldehyde-3-phosphate glycolaldehydetransferase | ribose-5-phosphate + Aminofructose 6-phosphate ⇌ Sedoheptulose7-phosphate + Iminoerythrose 4-phosphate | cytosol | 2.2.1.1 | sp_P45694_P45694 | -
D-Sedoheptulose-7-phosphate:thiamin diphosphate glycolaldehydetransferase | TPP + Sedoheptulose7-phosphate ⇌ ribose-5-phosphate + 2-(1,2-Dihydroxyethyl)-TPP | cytosol | 2.2.1.1 | sp_P45694_P45694 | -
alpha,beta-Dihydroxyethyl-TPP:formaldehyde glycolaldehydetransferase | Formaldehyde + 2-(1,2-Dihydroxyethyl)-TPP → TPP + Glycerone | cytosol | 2.2.1.3 | sp_P45694_P45694 | -
D-Sedoheptulose-7-phosphate:thiamin diphosphate glycolaldehydetransferase | TPP + Sedoheptulose7-phosphate ⇌ 2-(1,2-Dihydroxyethyl)-TPP + alpha-D-Ribose 5-phosphate | cytosol | 2.2.1.1 | sp_P45694_P45694 | -
ATP:glycerone phosphotransferase | ATP + Glycerone → H+ + ADP + Glycerone-phosphate | cytosol | 2.7.1.29 | - | -
beta-D-Fructose 1,6-bisphosphate 1-phosphohydrolase | H2O + 1,6-di-O-phosphonato-beta-D-fructofuranose → Phosphate + 6-O-phosphonato-beta-D-fructofuranose | cytosol | 3.1.3.11 | sp_Q03224_Q03224 | -
Fructose-bisphosphatase | H2O + 1,6-di-O-phosphonato-beta-D-fructofuranose → Phosphate + D-fructose-6-phosphate | cytosol | 3.1.3.11 | sp_Q03224_Q03224 | -
Ribulose Phosphate 3 Epimerase | L-ribulose-5-phosphate ⇌ L-Xylulose 5-phosphate | cytosol | 5.1.3.1 | sp_O34557_O34557 | -